Phenylalanine and Tyrosine Branches from Chorismate in Leptospira interrogans serovar Copenhageni
Subsystem of Leptospira interrogans serovar Copenhageni str. Fiocruz L1-130 SEED model (ModelSEED/ProjectNotebooks), a genome-scale metabolic model of Leptospira interrogans serovar Copenhageni. It holds 3 reactions and 1 gene.

reaction | equation | compartment | EC | gene rule | PMID
L-Aspartate:2-oxoglutarate aminotransferase | Oxaloacetate + Pretyrosine ⇌ L-Aspartate + Prephenate | cytosol | 2.6.1.57 | peg.2436 | -
L-Phenylalanine:2-oxoglutarate aminotransferase | 2-Oxoglutarate + L-Phenylalanine ⇌ L-Glutamate + Phenylpyruvate | cytosol | 2.6.1.1 | peg.2436 | -
L-Tyrosine:2-oxoglutarate aminotransferase | 2-Oxoglutarate + L-Tyrosine ⇌ L-Glutamate + p-hydroxyphenylpyruvate | cytosol | 2.6.1.1 | peg.2436 | -